One subsystem of Model Exported from COBRA Toolbox (emilpaulitz/PCM), a genome-scale metabolic model of an organism or community that the file does not name: 3 reactions and 2 genes.

1. 7,9,7',9'-tetracis-lycopene cis-trans-isomerase, EC 5.2.1.13
   7,9,7',9'-tetracis-Lycopene + 8.28144 prot_Q9M9Y8 => Lycopene  (chloroplast)
   Genes: At1g06820
   Note: Imported from aragem model, gpr from Uniprot

2. 9,15,9'-tricis-zeta-carotene cis-trans-isomerase, EC 5.2.1.12
   9,15,9'-tricis-zeta-Carotene + 1.42176 prot_Q9SAC0 => 9,9'-dicis-zeta-Carotene  (chloroplast)
   Genes: At1g10830

3. 9,15,9'-tricis-zeta-carotene cis-trans-isomerase (reversible), EC 5.2.1.12
   9,9'-dicis-zeta-Carotene + 1.42176 prot_Q9SAC0 => 9,15,9'-tricis-zeta-Carotene  (chloroplast)
   Genes: At1g10830

Genes: At1g06820, At1g10830

Subsystem: MetaCyc:trans-lycopene biosynthesis II (oxygenic phototrophs and green sulfur bacteria)